One subsystem of Bordetella_SEED_model (cristalzucsd/Achromobacter_xylosoxidans), a genome-scale metabolic model of Achromobacter: 8 reactions and 12 genes.
The model file names no subsystems; reactions are grouped by the subsystem or pathway that their identifiers have in BiGG, VMH, KEGG or MetaCyc, so a group may be only a fragment of its pathway.

- Pyruvate + L-Valine ⇌ 3-Methyl-2-oxobutanoate + L-Alanine in the cytosol_0. L Valine pyruvate aminotransferase (EC 2.6.1.66), encoded by fig or 222.273.peg.4922. PROTEIN_ASSOCIATION:fig|222.273.peg.4922
- H2O + Acetyl-CoA + 3-Methyl-2-oxobutanoate → H+ + CoA + 2-Isopropylmalate in the cytosol_0. acetyl CoA 3 methyl 2 oxobutanoate C acetyltransferase thioester hydrolysing carboxymethyl forming (EC 2.3.3.13, 4.1.3.12), encoded by fig or 222.273.peg.150 or fig or 222.273.peg.5592. PROTEIN_ASSOCIATION:(fig|222.273.peg.150 or fig|222.273.peg.5592)
- 2-Isopropylmalate ⇌ H2O + 2-Isopropylmaleate in the cytosol_0. 2 Isopropylmalate hydro lyase (EC 4.2.1.33), encoded by (fig or 222.273.peg.5846 or fig or 222.273.peg.2158) or (fig or 222.273.peg.5847 or fig or 222.273.peg.2157) or ((fig or 222.273.peg.5846 or fig or 222.273.peg.2158) and (fig or 222.273.peg.2157 or fig or 222.273.peg.5847)). PROTEIN_ASSOCIATION:((fig|222.273.peg.5846 or fig|222.273.peg.2158) or (fig|222.273.peg.5847 or fig|222.273.peg.2157) or ((fig|222.273.peg.5846 or fig|222.273.peg.2158) and (fig|222.273.peg.2157 or fig|222.273.peg.5847)))
- 3-Isopropylmalate ⇌ H2O + 2-Isopropylmaleate in the cytosol_0. 3 Isopropylmalate hydro lyase (EC 4.2.1.33), encoded by (fig or 222.273.peg.2158 or fig or 222.273.peg.5846) or (fig or 222.273.peg.2157 or fig or 222.273.peg.5847) or ((fig or 222.273.peg.5847 or fig or 222.273.peg.2157) and (fig or 222.273.peg.5846 or fig or 222.273.peg.2158)). PROTEIN_ASSOCIATION:((fig|222.273.peg.2158 or fig|222.273.peg.5846) or (fig|222.273.peg.2157 or fig|222.273.peg.5847) or ((fig|222.273.peg.5847 or fig|222.273.peg.2157) and (fig|222.273.peg.5846 or fig|222.273.peg.2158)))
- NAD + 3-Isopropylmalate ⇌ H+ + NADH + 2-isopropyl-3-oxosuccinate in the cytosol_0. 3 Isopropylmalate NAD plus oxidoreductase (EC 1.1.1.85), encoded by fig or 222.273.peg.2159 or fig or 222.273.peg.2159. PROTEIN_ASSOCIATION:(fig|222.273.peg.2159 or fig|222.273.peg.2159)
- H+ + 2-isopropyl-3-oxosuccinate → CO2 + 4MOP in the cytosol_0. R01652, encoded by fig or 222.273.peg.2159. PROTEIN_ASSOCIATION:fig|222.273.peg.2159
- 2,3-Dihydroxy-3-methylvalerate → H2O + 3MOP in the cytosol_0. 2 3 Dihydroxy 3 methylpentanoate hydro lyase (EC 4.2.1.9), encoded by fig or 222.273.peg.5590 or fig or 222.273.peg.2810 or fig or 222.273.peg.867. PROTEIN_ASSOCIATION:(fig|222.273.peg.5590 or fig|222.273.peg.2810 or fig|222.273.peg.867)
- NADH + CO2 + 2-Oxobutyrate ⇌ NAD + D-erythro-3-Methylmalate in the cytosol_0. 2R 3S 3 methylmalate NAD plus oxidoreductase (EC 1.1.1.85), encoded by fig or 222.273.peg.2159. PROTEIN_ASSOCIATION:fig|222.273.peg.2159

Genes: fig, 222.273.peg.150, 222.273.peg.5592, 222.273.peg.4922, 222.273.peg.2158, 222.273.peg.5846, 222.273.peg.2157, 222.273.peg.5847, 222.273.peg.2159, 222.273.peg.5590, 222.273.peg.2810, 222.273.peg.867

Subsystem: Valine, leucine and isoleucine biosynthesis